MetaCyc:L-arginine degradation VI (arginase 2 pathway) in Arabidopsis thaliana
Subsystem of Model Exported from COBRA Toolbox (emilpaulitz/PCM), a genome-scale metabolic model of Arabidopsis thaliana. It holds 3 reactions and 4 genes.

1. (spontaneous)
   L-glutamic <=> H2O, water + H+, proton + (S)-1-pyrroline-5-carboxylate  (chloroplast)

2. L-arginine amidinohydrolase, EC 3.5.3.1
   H2O, water + L-Arginine <=> L-Ornithine + Urea  (chloroplast)
   Genes: ARGAH2
   Note: Imported from aragem model, gpr from Uniprot

3. L-ornithine:2-oxo-acid aminotransferase, EC 2.6.1.13
   alpha-Ketoglutarate, 2-Oxoglutarate + L-Ornithine + H+, proton <=> Glutamate + L-glutamic  (chloroplast)
   Genes: GRMZM2G119583_T02.CDS or GRMZM2G119583_T01.CDS or GRMZM2G005973_T01.CDS
   Note: Evidence and GPR from Uniprot or BRENDA